EMBL GEMs Desulfitobacterium hafniense DCB 2: Glycine and Serine Metabolism
Organism: Desulfitobacterium hafniense DCB 2
8 reactions and 13 genes.
The model file names no subsystems; reactions are grouped by the subsystem or pathway that their identifiers have in BiGG, VMH, KEGG or MetaCyc, so a group may be only a fragment of its pathway.

reaction | equation | compartment | EC | gene rule | PMID
AGTi: Alanine glyoxylate aminotransferase  irreversible | L-Alanine + Glyoxylate <=> Glycine + Pyruvate | cytosol | 2.6.1.44 | WP_005815362.1 | -
GHMT2r: Glycine hydroxymethyltransferase, reversible | L-Serine + 5,6,7,8-Tetrahydrofolate <=> Glycine + H2O + 5,10-Methylenetetrahydrofolate | cytosol | 2.1.2.1 | WP_015945493.1 | -
GLYCK2: Glycerate kinase | ATP + (R)-Glycerate => D-Glycerate 2-phosphate + ADP + H+ | cytosol | 2.7.1.31 | WP_011460082.1 | -
PGCD: Phosphoglycerate dehydrogenase | 3-Phospho-D-glycerate + Nicotinamide adenine dinucleotide => 3-Phosphohydroxypyruvate + H+ + Nicotinamide adenine dinucleotide - reduced | cytosol | 1.1.1.95 | WP_015944595.1 or WP_015945316.1 or WP_049769571.1 | -
PSERT: Phosphoserine transaminase | 3-Phosphohydroxypyruvate + L-Glutamate => 2-Oxoglutarate + O-Phospho-L-serine | cytosol | 2.6.1.52 | WP_005815362.1 or WP_015945317.1 | -
PSP_L: Phosphoserine phosphatase (L-serine) | H2O + O-Phospho-L-serine => Phosphate + L-Serine | cytosol | 3.1.3.3 | WP_011461681.1 | -
SERD_L: L-serine deaminase | L-Serine => Ammonium + Pyruvate | cytosol | 4.3.1.19 | WP_005816836.1 or WP_015943182.1 or (WP_015944831.1 and WP_015944832.1) | -
SERD_D: D-serine deaminase | D-Serine => Ammonium + Pyruvate | cytosol | 4.3.1.18 | WP_015944286.1 | -